Organism: Bos taurus
Category: Metabolite Pathway / Metabolic
Propagated by homology from SMP0040037

## Description
A triglyceride (TG, triacylglycerol, TAG, or triacylglyceride) is an ester derived from glycerol and three fatty acids. Triglycerides are the main constituents of body fat in humans and other animals, as well as vegetable fat. They are also present in the blood to enable the bidirectional transference of adipose fat and blood glucose from the liver, and are a major component of human skin oils (Wikipedia). De novo biosynthesis of triglycerides is also known as the phosphatidic acid pathway, and it is mainly associated with the liver and adipose tissue. All membrane-localized enzymes are coloured dark green in the image. First, dihydroxyacetone phosphate (or glycerone phosphate) from glycolysis is used by the cytosolic enzyme glycerol-3-phosphate dehydrogenase [NAD(+)] to synthesize sn-glycerol 3-phosphate. Second, the mitochondrial outer membrane enzyme glycerol-3-phosphate acyltransferase esterifies an acyl-group to the sn-1 position of sn-glycerol 3-phosphate to form 1-acyl-sn-glycerol 3-phosphate (lysophosphatidic acid or LPA). The next three steps are localized to the endoplasmic reticulum membrane. The enzyme 1-acyl-sn-glycerol-3-phosphate acyltransferase converts LPA into phosphatidic acid (1,2-diacyl-sn-glycerol 3-phosphate) by esterifying an acyl-group to the sn-2 position of the glycerol backbone. Next, magnesium-dependent phosphatidate phosphatase catalyzes the conversion of phosphatidic acid into diacylglycerol. Last, the enzyme diacylglycerol O-acyltransferase synthesizes triacylglycerol from diacylglycerol and a fatty acyl-CoA.

## Reactions and transport
1. NADH + Dihydroxyacetone phosphate + Hydrogen Ion => NAD + Glycerol 3-phosphate; catalyst: Glycerol-3-phosphate dehydrogenase [NAD(+)], cytoplasmic (GPD1)
2. Isoeicosanoyl-CoA + Glycerol 3-phosphate => Coenzyme A + LPA(i-20:0/0:0); catalyst: Dihydroxyacetone phosphate acyltransferase (GNPAT)
3. Transport: LPA(i-20:0/0:0) [Mitochondrial Outer Membrane] => LPA(i-20:0/0:0) [Endoplasmic Reticulum Membrane]
4. Heptadecanoyl-CoA + LPA(i-20:0/0:0) => Coenzyme A + PA(i-20:0/17:0); catalyst: 1-acyl-sn-glycerol-3-phosphate acyltransferase alpha (AGPAT1)
5. Water + PA(i-20:0/17:0) => DG(i-20:0/17:0/0:0) + Phosphate; catalyst: Lipin 1 (LPIN1)
6. Isoheneicosanoyl-CoA + DG(i-20:0/17:0/0:0) => Coenzyme A + TG(i-20:0/17:0/i-21:0); catalyst: Diacylglycerol O-acyltransferase 1 (DGAT1)

## Linked pathways
Glycolysis via Dihydroxyacetone phosphate

## Proteins
Glycerol-3-phosphate dehydrogenase [NAD(+)], cytoplasmic (GPD1, Q5EA88); Dihydroxyacetone phosphate acyltransferase (GNPAT, A4IF87); Lipin 1 (LPIN1, E1BPE8); Diacylglycerol O-acyltransferase 1 (DGAT1, Q8MK44); 1-acyl-sn-glycerol-3-phosphate acyltransferase alpha (AGPAT1, Q95JH2)

## Metabolites
Coenzyme A; DG(i-20:0/17:0/0:0); Dihydroxyacetone phosphate; Glycerol 3-phosphate; Heptadecanoyl-CoA; Hydrogen Ion; Isoeicosanoyl-CoA; Isoheneicosanoyl-CoA; LPA(i-20:0/0:0); NAD; NADH; PA(i-20:0/17:0); Phosphate; TG(i-20:0/17:0/i-21:0); Water

## References
PMID 8944226, PMID 16305752, PMID 11860120, PMID 19393038, PMID 11827942, PMID 12077321

Pathway: De Novo Triacylglycerol Biosynthesis TG(i-20:0/17:0/i-21:0) (SMP0111123, PW112166)